Drug metabolism in Escherichia coli O26 H11 str 11368
Subsystem of AGORA2 Escherichia coli O26 H11 str 11368, a genome-scale metabolic model of Escherichia coli O26 H11 str 11368, version 2.01. It holds 185 reactions and 4 genes.

reaction | equation | compartment | EC | gene rule | PMID
1HIBUP_S_GLCAASE: 1-hydroxy S-ibuprofen beta-glucuronidase | 1-hydroxy S-ibuprofen-glucuronide + Water => 1-hydroxy S-ibuprofen + D-glucuronate + proton | cytosol | - | 573235.3.2381_56.peg | -
1HMDGLUC_GLCAASE: 1-OH-midazolam-glucuronide beta-glucuronidase | 1-OH-midazolam-glucuronide + Water => 1-OH-midazolam + D-glucuronate | cytosol | - | 573235.3.2381_56.peg | -
2HATVACIDGLUC_GLCAASE: 2-hydroxy-atorvastatin-acyl-glucuronide beta-glucuronidase | 2-hydroxy-atorvastatin-acyl-glucuronide + Water => 2-hydroxy-atorvastatin-acid / ortho-hydroxy-atorvastatin acid + D-glucuronate + proton | cytosol | - | 573235.3.2381_56.peg | -
2HATVLACGLUC_GLCAASE: 2-hydroxy-atorvastatin-lactone-glucuronide beta-glucuronidase | 2-hydroxy-atorvastatin-lactone-glucuronide + Water => 2-hydroxy-atorvastatin-lactone / ortho-hydroxy-atorvastatin lactone + D-glucuronate | cytosol | - | 573235.3.2381_56.peg | -
2HIBUP_S_GLCAASE: 2-hydroxy-S-ibuprofen beta-glucuronidase | 2-hydroxy S-ibuprofen-glucuronide + Water => 2-hydroxy-S-ibuprofen + D-glucuronate + proton | cytosol | - | 573235.3.2381_56.peg | -
2OH_CBZ_GLC_GLCAASE: 2-Hydroxy Carbamazepine Glucuronide beta-glucuronidase | 2-Hydroxy Carbamazepine Glucuronide + Water => 2-Hydroxycarbamazepine + D-glucuronate | cytosol | - | 573235.3.2381_56.peg | -
2OH_MTZ_GLC_GLCAASE: 2-Hydroxymetronidazole Glucuronide beta-glucuronidase | 2-Hydroxymetronidazole Glucuronide + Water => 2-Hydroxymetronidazole + D-glucuronate | cytosol | - | 573235.3.2381_56.peg | -
3HIBUP_S_GLCAASE: 3-hydroxy S-ibuprofen beta-glucuronidase | 3-hydroxy S-ibuprofen-glucuronide + Water => 3-hydroxy S-ibuprofen + D-glucuronate + proton | cytosol | - | 573235.3.2381_56.peg | -
3OH_CBZ_GLC_GLCAASE: 3-Hydroxy Carbamazepine Glucuronide beta-glucuronidase | 3-Hydroxy Carbamazepine Glucuronide + Water => 3-Hydroxycarbamazepine + D-glucuronate | cytosol | - | 573235.3.2381_56.peg | -
3OH_DLOR_GLC_GLCAASE: 3-Hydroxydesloratadine Glucuronide beta-glucuronidase | 3-Hydroxydesloratadine Glucuronide + Water => 3-Hydroxydesloratadine + D-glucuronate | cytosol | - | 573235.3.2381_56.peg | -
3OH_MDEA_GLC_GLCAASE: 3-Hydroxy N-Desethylamiodarone Glucuronide (3-Hydroxy_MDEA_Glc) (M15) beta-glucuronidase | 3-Hydroxy N-Desethylamiodarone Glucuronide (3-Hydroxy_MDEA_Glc) (M15) + Water => 3-Hydroxy N-Desethylamiodarone (3-Hydroxy_MDEA) (M8) + D-glucuronate | cytosol | - | 573235.3.2381_56.peg | -
3OH_MXN_GLC_GLCAASE: 3-Hydroxymorphinan O-Glucuronide beta-glucuronidase | 3-Hydroxymorphinan O-Glucuronide + Water => 3-Hydroxymorphinan + D-glucuronate | cytosol | - | 573235.3.2381_56.peg | -
4DH_TPNO_1GLC_GLCAASE: 4-Dehydroxytempol 1-O-Glucuronide beta-glucuronidase | 4-Dehydroxytempol 1-O-Glucuronide + Water => 4-Dehydroxytempol + D-glucuronate + proton | cytosol | - | 573235.3.2381_56.peg | -
4HMDGLUC_GLCAASE: 4-OH-midazolam-glucuronide beta-glucuronidase | 4-OH-midazolam-glucuronide + Water => 4-OH-midazolam + D-glucuronate | cytosol | - | 573235.3.2381_56.peg | -
4OH_DCF_GLC_GLCAASE: 4-Hydroxydiclofenac Glucuronide beta-glucuronidase | 4-Hydroxydiclofenac Glucuronide + Water => 4-Hydroxydiclofenac + D-glucuronate + proton | cytosol | - | 573235.3.2381_56.peg | -
4OH_KP_GLC_GLCAASE: 4-Hydroxybenzyl Ketoprofen Glucuronide beta-glucuronidase | 4-Hydroxybenzyl Ketoprofen Glucuronide + Water => 4-Hydroxybenzyl Ketoprofen + D-glucuronate + proton | cytosol | - | 573235.3.2381_56.peg | -
4OH_LEVOLE_GLC_GLCAASE: 4-Hydroxy Levamisole Glucuronide beta-glucuronidase | 4-Hydroxy Levamisole Glucuronide + Water => 4-Hydroxy Levamisole (M1) + D-glucuronate | cytosol | - | 573235.3.2381_56.peg | -
4OH_METH_GLC_GLCAASE: 4-Hydroxymethamphetamine Glucuronide beta-glucuronidase | 4-Hydroxymethamphetamine Glucuronide + Water => 4-Hydroxymethamphetamine + D-glucuronate + proton | cytosol | - | 573235.3.2381_56.peg | -
4OH_PROPL_GLC_GLCAASE: 4-Hydroxypropranolol Glucuronide beta-glucuronidase | 4-Hydroxypropranolol Glucuronide + Water => 4-Hydroxypropanolol + D-glucuronate | cytosol | - | 573235.3.2381_56.peg | -
4OH_TRZ_GLC_GLCAASE: 4-Hydroxy Triazolam Glucuronide beta-glucuronidase | 4-Hydroxy Triazolam Glucuronide + Water => 4-Hydroxytriazolam + D-glucuronate | cytosol | - | 573235.3.2381_56.peg | -
4OH_VCZ_GLC_GLCAASE: 4-Hydroxyvoriconazole Glucuronide beta-glucuronidase | 4-Hydroxyvoriconazole Glucuronide + Water => 4-Hydroxyvoriconazole + D-glucuronate + proton | cytosol | - | 573235.3.2381_56.peg | -
56DFURADH: Dihydrouracil Dehydrogenase (NADP) (5,6-dihydro-fluorouracil) | 5,6-Dihydro-5-fluorouracil + Nicotinamide adenine dinucleotide phosphate <=> 5-Fluorouracil + proton + Nicotinamide adenine dinucleotide phosphate - reduced | cytosol | - | 573235.3.3126_36.peg | -
5OHFVSGLU_GLCAASE: 5-hydroxy-fluvastatin-glucuronide beta-glucuronidase | 5-hydroxy-fluvastatin-glucuronide + Water => 5-hydroxy-fluvastatin + D-glucuronate | cytosol | - | 573235.3.2381_56.peg | -
5OH_SULFP_GLC_GLCAASE: 5-Hydroxy-Sulfapyridine-O-Glucuronide beta-glucuronidase | 5-Hydroxy-Sulfapyridine-O-Glucuronide + Water => 5-Hydroxy-Sulfapyridine + D-glucuronate + proton | cytosol | - | 573235.3.2381_56.peg | -
6BHGLZGLC_GLCAASE: 6-beta-OH-gliclazide-glucuronide beta-glucuronidase | 6-beta-OH-gliclazide-glucuronide + Water => 6-beta-OH-gliclazide + D-glucuronate | cytosol | - | 573235.3.2381_56.peg | -
6OHFVSGLU_GLCAASE: 6-hydroxy-fluvastatin-glucuronide beta-glucuronidase | 6-hydroxy-fluvastatin-glucuronide + Water => 6-hydroxy-fluvastatin + D-glucuronate | cytosol | - | 573235.3.2381_56.peg | -
7BHGLZ_GLCAASE: 7-beta-OH-gliclazide beta-glucuronidase | 7-beta-OH-gliclazide-glucuronide + Water => 7-beta-OH-gliclazide + D-glucuronate | cytosol | - | 573235.3.2381_56.peg | -
7OH_EFV_GLC_GLCAASE: 7-hydroxy-Efavirenz Glucuronide beta-glucuronidase | 7-hydroxy-Efavirenz Glucuronide + Water => 7-hydroxy-Efavirenz + D-glucuronate + proton | cytosol | - | 573235.3.2381_56.peg | -
814DIOH_EFV_GLC_GLCAASE: 8 14-Dihydroxyefavirenz Glucuronide beta-glucuronidase | 8,14-Dihydroxyefavirenz Glucuronide + Water => 8,14-Dihydroxyefavirenz + D-glucuronate + proton | cytosol | - | 573235.3.2381_56.peg | -
8OH_EFV_GLC_GLCAASE: 8-hydroxy-Efavirenz Glucuronide beta-glucuronidase | 8-hydroxy-Efavirenz Glucuronide + Water => 8-hydroxy-Efavirenz + D-glucuronate + proton | cytosol | - | 573235.3.2381_56.peg | -
AC5ASAc: 5-aminosalicylic acid acetylation | 5-Aminosalicylic Acid (Mesalamine) + Acetyl-CoA => N-Acetyl-5-Aminosalicylic Acid + Coenzyme A | cytosol | - | 573235.3.2096_48.peg | -
ACMPGLU_GLCAASE: Acetaminophen glucuronide beta-glucuronidase | Acetaminophen glucuronide + Water => acetaminophen/ paracetamol + D-glucuronate | cytosol | - | 573235.3.2381_56.peg | -
ACMP_GLC_GLCAASE: Acetaminophen Glucuronide beta-glucuronidase | Acetaminophen Glucuronide + Water => acetaminophen/ paracetamol + D-glucuronate | cytosol | - | 573235.3.2381_56.peg | -
AC_AMN_B_GLY_GLC_GLCAASE: Acetyl 4-Aminobenzoylglycine Glucuronide beta-glucuronidase | Acetyl 4-Aminobenzoylglycine Glucuronide + Water => Acetyl 4-Aminobenzoylglycine + D-glucuronate | cytosol | - | 573235.3.2381_56.peg | -
ALKP_R788epp: Glycerone Phosphate Phosphohydrolase (Fostamatinib), periplasmatic | O2 [periplasm] + R788 (Fostamatinib) [periplasm] => Carbon dioxide [periplasm] + proton [cytosol] + hydrogenphosphate [cytosol] + R406 [periplasm] | several | - | - | -
ALPZ_4OH_GLC_GLCAASE: 4-Hydroxyalprazolam Glucuronide beta-glucuronidase | 4-Hydroxyalprazolam Glucuronide + Water => 4-Hydroxyalprazolam + D-glucuronate | cytosol | - | 573235.3.2381_56.peg | -
ALPZ_AOH_GLC_GLCAASE: Alpha-Hydroxyalprazolam Glucuronide beta-glucuronidase | Alpha-Hydroxyalprazolam Glucuronide + Water => Alpha-Hydroxyalprazolam + D-glucuronate | cytosol | - | 573235.3.2381_56.peg | -
AM14_GLC_GLCAASE: Desmethylalfentanil Glucuronide (AM14 Glucuronide) beta-glucuronidase | Desmethylalfentanil Glucuronide (AM14 Glucuronide) + Water => Desmethylalfentanil (AM14) + D-glucuronate + proton | cytosol | - | 573235.3.2381_56.peg | -
AM1CGLC_GLCAASE: AM1c-glucuronide (cyclosporine) beta-glucuronidase | AM1c-glucuronide (cyclosporine) + Water => AM1c (cyclosporine) + D-glucuronate | cytosol | - | 573235.3.2381_56.peg | -
AM5_GLC_GLCAASE: N-(4-Hydroxyphenyl)Propanamide Glucuronide (AM5 Glucuronide) beta-glucuronidase | N-(4-Hydroxyphenyl)Propanamide Glucuronide (AM5 Glucuronide) + Water => N-(4-Hydroxyphenyl)Propanamide (AM5) + D-glucuronate + proton | cytosol | - | 573235.3.2381_56.peg | -
AM6_GLC_GLCAASE: Desmethylnoralfentanil Glucuronide (AM6 Glucuronide) beta-glucuronidase | Desmethylnoralfentanil Glucuronide (AM6 Glucuronide) + Water => Desmethylnoralfentanil (AM6) + D-glucuronate + proton | cytosol | - | 573235.3.2381_56.peg | -
AMIO_C_GLC_GLCAASE: Carboxylamiodarone Glucuronide (M19) beta-glucuronidase | Carboxylamiodarone Glucuronide (M19) + Water => Carboxylamiodarone (M12) + D-glucuronate + proton | cytosol | - | 573235.3.2381_56.peg | -
AMIO_GLC_GLCAASE: Amiodarone Glucuronide (M16) beta-glucuronidase | Amiodarone Glucuronide (M16) + Water => Amiodarone + D-glucuronate + proton | cytosol | - | 573235.3.2381_56.peg | -
AMNTD_M6_GLC_GLCAASE: Amantadine M6 Glucuronide beta-glucuronidase | Amantadine M6 Glucuronide + Water => Oxidation Product Of M3 M6 + D-glucuronate | cytosol | - | 573235.3.2381_56.peg | -
AMN_B_GLY_GLC_GLCAASE: 4-Aminobenzoylglycine Glucuronide beta-glucuronidase | 4-Aminobenzoylglycine Glucuronide + Water => 4-Aminobenzoylglycine + D-glucuronate | cytosol | - | 573235.3.2381_56.peg | -
ATVACYLGLUC_GLCAASE: atorvastatin-acyl-glucuronide / G2 beta-glucuronidase | atorvastatin-acyl-glucuronide / G2 => atorvastatin-lactone + D-glucuronate | cytosol | - | 573235.3.2381_56.peg | -
ATVETHGLUC_GLCAASE: atorvastatin-ether-glucuronide -G1 beta-glucuronidase | atorvastatin-ether-glucuronide -G1 + 2 Water => atorvastatin-acid + 2 D-glucuronate | cytosol | - | 573235.3.2381_56.peg | -
ATVLACGLUC_GLCAASE: atorvastatin-lactone-ether-glucuronide / G3 beta-glucuronidase | atorvastatin-lactone-ether-glucuronide / G3 + Water => atorvastatin-lactone + D-glucuronate | cytosol | - | 573235.3.2381_56.peg | -
BHPM_GLC_GLCAASE: Bis-(P-Hydroxy-Phenyl)-Pyridyl-2-Methane Glucuronide beta-glucuronidase | Bis-(P-Hydroxy-Phenyl)-Pyridyl-2-Methane Glucuronide + Water => (Bis-(P-Hydroxyphenyl)-Pyridyl-2-Methane + D-glucuronate + proton | cytosol | - | 573235.3.2381_56.peg | -
BILR_M10_GLCAASE: BILR M10 beta-glucuronidase | BILR M10 + Water => BILR 355 + D-glucuronate + proton | cytosol | - | 573235.3.2381_56.peg | -
BILR_M12_GLCAASE: BILR M12 beta-glucuronidase | BILR M12 + Water => BILR M7 + D-glucuronate + proton | cytosol | - | 573235.3.2381_56.peg | -
BILR_M15_GLCAASE: BILR M15 beta-glucuronidase | BILR M15 + Water => BILR M14 + D-glucuronate + proton | cytosol | - | 573235.3.2381_56.peg | -
BILR_M16_GLCAASE: BILR M16 beta-glucuronidase | BILR M16 + Water => BILR 355 + D-glucuronate + proton | cytosol | - | 573235.3.2381_56.peg | -
BSN_GLC_GLCAASE: Bosentan Glucuronide beta-glucuronidase | Bosentan Glucuronide + Water => Bosentan + D-glucuronate + proton | cytosol | - | 573235.3.2381_56.peg | -
BZ_GLC_GLCAASE: Benzoic Acid Glucuronide beta-glucuronidase | Benzoic Acid Glucuronide + Water => benzoate + D-glucuronate + proton | cytosol | - | 573235.3.2381_56.peg | -
CAP_NRepp: Chloramphenicol Microbiota nitroreduction, periplasmatic | Chloramphenicol [periplasm] + proton [cytosol] + Nicotinamide adenine dinucleotide phosphate - reduced [cytosol] <=> Water [cytosol] + Nicotinamide adenine dinucleotide phosphate [cytosol] + Nitrosochloramphenicol [periplasm] | several | - | - | -
CARIBUP_S_GLCAASE: S-carboxy ibuprofen beta-glucuronidase | S-carboxy ibuprofen glucuronide + Water => S-carboxy ibuprofen + D-glucuronate + proton | cytosol | - | 573235.3.2381_56.peg | -
CBZ_GLC_GLCAASE: Carbamazepine Glucuronide beta-glucuronidase | Carbamazepine Glucuronide + Water => Carbamazepine + D-glucuronate | cytosol | - | 573235.3.2381_56.peg | -
CCOuqpp: Cytochrome Cbb3 oxidase (Ubiquinol), periplasmatic | 4 proton [cytosol] + 0.5 O2 [cytosol] + Ubiquinol-8 [cytosol] => Water [cytosol] + 4 proton [periplasm] + Ubiquinone-8 [cytosol] | several | - | - | -
CD6168_GLC_GLCAASE: CD6168 Glucuronide beta-glucuronidase | CD6168 Glucuronide + Water => CD6168 + D-glucuronate + 2 proton | cytosol | - | 573235.3.2381_56.peg | -
CHLPHNCL_GLC_GLCAASE: Chloramphenicol 3-Glucuronide beta-glucuronidase | Chloramphenicol 3-Glucuronide + Water => Chloramphenicol + D-glucuronate | cytosol | - | 573235.3.2381_56.peg | -
CLCXB_C_GLC_GLCAASE: Carboxycelecoxib Glucuronide beta-glucuronidase | Carboxycelecoxib Glucuronide + Water => Carboxycelecoxib + D-glucuronate + proton | cytosol | - | 573235.3.2381_56.peg | -
CLCXB_GLC_GLCAASE: Celecoxib Glucuronide beta-glucuronidase | Celecoxib Glucuronide + Water => Celecoxib + D-glucuronate | cytosol | - | 573235.3.2381_56.peg | -
CLOBI_GLC_GLCAASE: Clopidogrel Acyl-Beta-D-Glucuronide beta-glucuronidase | Clopidogrel Acyl-Beta-D-Glucuronide + Water => Clopidogrel Carboxylic Acid + D-glucuronate | cytosol | - | 573235.3.2381_56.peg | -
CVM1GLUC_GLCAASE: cerivastatin-M1-glucuronide beta-glucuronidase | cerivastatin-M1-glucuronide + Water => cerivastatin-M1 + D-glucuronate | cytosol | - | 573235.3.2381_56.peg | -
CVM23GLUC_GLCAASE: cerivastatin-M23-glucuronide beta-glucuronidase | cerivastatin-M23-glucuronide + Water => cerivastatin-M23 + D-glucuronate | cytosol | - | 573235.3.2381_56.peg | -
CZP_NRepp: Clonazepam Microbiota nitroreduction, periplasmatic | Clonazepam [periplasm] + 3 proton [cytosol] + 3 Nicotinamide adenine dinucleotide phosphate - reduced [cytosol] <=> 7-Aminoclonazepam [periplasm] + 2 Water [cytosol] + 3 Nicotinamide adenine dinucleotide phosphate [cytosol] | several | - | - | -
DAA_GLC_GLCAASE: Deaminated Amiodarone Glucuronide (M14) beta-glucuronidase | Deaminated Amiodarone Glucuronide (M14) + Water => Deaminated Amiodarone (M5) + D-glucuronate | cytosol | - | 573235.3.2381_56.peg | -
DCF_GLC_GLCAASE: Diclofenac Acyl Glucuronide beta-glucuronidase | Diclofenac Acyl Glucuronide + Water => Diclofenac + D-glucuronate + proton | cytosol | - | 573235.3.2381_56.peg | -
DDEA_GLC_GLCAASE: Di-N-Desethylamiodarone Glucuronide Conjugate (DDEA_Glc) beta-glucuronidase | Di-N-Desethylamiodarone Glucuronide Conjugate (DDEA_Glc) + Water => Di-N-Desethylamiodarone (DDEA) + D-glucuronate | cytosol | - | 573235.3.2381_56.peg | -
DES_ASTZL_GLC_GLCAASE: Desmethylastemozole Glucuronide beta-glucuronidase | Desmethylastemozole Glucuronide + Water => Desmethylastemizole + D-glucuronate | cytosol | - | 573235.3.2381_56.peg | -
DIGOXIN_GLC_GLCAASE: Digoxin 16-Glucuronide beta-glucuronidase | Digoxin 16-Glucuronide + Water => Digoxin + D-glucuronate + proton | cytosol | - | 573235.3.2381_56.peg | -
DLB_GLC_GLCAASE: Deleobuvir Glucuronide beta-glucuronidase | Deleobuvir Glucuronide + Water => Deleobuvir + D-glucuronate + 2 proton | cytosol | - | 573235.3.2381_56.peg | -
DNPZ_M11_GLCAASE: Donepezil Metabolite M11 beta-glucuronidase | Donepezil Metabolite M11 + Water => 6-O-Desmethyldonepezil + D-glucuronate | cytosol | - | 573235.3.2381_56.peg | -
DNPZ_M12_GLCAASE: Donepezil Metabolite M12 beta-glucuronidase | Donepezil Metabolite M12 + Water => 5-O-Desmethyl Donepezil + D-glucuronate | cytosol | - | 573235.3.2381_56.peg | -
DNPZ_M13_GLCAASE: Donepezil Metabolite M13 beta-glucuronidase | Donepezil Metabolite M13 + Water => Donepezil Metabolite M9 + D-glucuronate | cytosol | - | 573235.3.2381_56.peg | -
DNPZ_M14_GLCAASE: Donepezil Metabolite M14 beta-glucuronidase | Donepezil Metabolite M14 + Water => Donepezil Metabolite M9 + D-glucuronate | cytosol | - | 573235.3.2381_56.peg | -
DOH_ETR_GLC_GLCAASE: Etravarine Dihydroxylated Glucuronide beta-glucuronidase | Etravarine Dihydroxylated Glucuronide + Water => Etravarine Dihydroxylated (M4, M5, M6) + D-glucuronate + proton | cytosol | - | 573235.3.2381_56.peg | -
DOH_VCZ_GLC_GLCAASE: Dihydroxyvoriconazole Glucuronide beta-glucuronidase | Dihydroxyvoriconazole Glucuronide + Water => Dihydroxyvoriconazole + D-glucuronate + proton | cytosol | - | 573235.3.2381_56.peg | -
DXO_GLC_GLCAASE: Dextrorphan O-Glucuronide beta-glucuronidase | Dextrorphan O-Glucuronide + Water => Dextrorphan + D-glucuronate + proton | cytosol | - | 573235.3.2381_56.peg | -
EFV_GLC_GLCAASE: Efavirenz Glucuronide beta-glucuronidase | Efavirenz Glucuronide + Water => Efavirenz + D-glucuronate + proton | cytosol | - | 573235.3.2381_56.peg | -
ELTR_GLC_GLCAASE: Eltrombopag Glucuronide (M2) beta-glucuronidase | Eltrombopag Glucuronide (M2) + Water => Eltrombopag + D-glucuronate + proton | cytosol | - | 573235.3.2381_56.peg | -
ELTR_M4_GLCAASE: Eltrombopag M4 (Glucuronide Conjugate) beta-glucuronidase | Eltrombopag M4 (Glucuronide Conjugate) + Water => D-glucuronate + proton + Sb_Y (Intermediate Of M4) | cytosol | - | 573235.3.2381_56.peg | -
ESTRADIOLGLC_GLCAASE: Estradiol-17-glucuronide beta-glucuronidase | 17beta-estradiol 3-glucosiduronic acid + Water => Estradiol c + D-glucuronate + proton | cytosol | - | 573235.3.2381_56.peg | -
ESTRIOLGLC_GLCAASE: Estriol-16-glucuronide beta-glucuronidase | 16-Glucuronide-estriol + Water => Estriol c + D-glucuronate + proton | cytosol | - | 573235.3.2381_56.peg | -
ESTRONEGLC_GLCAASE: Estrone-3-glucuronide beta-glucuronidase | estrone 3-glucosiduronic acid + Water => Estrone cytosol + D-glucuronate + proton | cytosol | - | 573235.3.2381_56.peg | -
EZTMB_GLC_GLCAASE: Ezetimibe Glucuronide beta-glucuronidase | Ezetimibe Glucuronide + Water => Ezetimibe + D-glucuronate | cytosol | - | 573235.3.2381_56.peg | -
FCSND: Cytosine Deaminase (5-Fluorocytosine) | 5-Fluorocytosine + Water + proton => 5-Fluorouracil + Ammonium | cytosol | - | 573235.3.372.peg | -
FCSNDepp: Cytosine Deaminase (5-Fluorocytosine), periplasmatic | 5-Fluorocytosine + Water + proton => 5-Fluorouracil + Ammonium | periplasm | - | - | -
FVSGLUC_GLCAASE: fluvstatin-glucuronide beta-glucuronidase | fluvstatin-glucuronide + Water => fluvastatin + D-glucuronate | cytosol | - | 573235.3.2381_56.peg | -
FVSTETGLU_GLCAASE: des-isopropyl-dihydro-fluvastatin-tetranor-glucuronide beta-glucuronidase | des-isopropyl-dihydro-fluvastatin-tetranor-glucuronide + Water => des-isopropyl-dihydro-fluvastatin-tetranor + D-glucuronate | cytosol | - | 573235.3.2381_56.peg | -
GLTMN_GLC_GLCAASE: Galantamine Glucuronide beta-glucuronidase | Galantamine Glucuronide + Water => D-glucuronate + Galantamine | cytosol | - | 573235.3.2381_56.peg | -
GMFL_GLC_GLCAASE: Gemfibrozil 1-O-Beta-Glucuronide beta-glucuronidase | Gemfibrozil 1-O-Beta-Glucuronide + Water => D-glucuronate + Gemfibrozil + proton | cytosol | - | 573235.3.2381_56.peg | -
GMFL_MIII_GLC_GLCAASE: M3 Glucuronide beta-glucuronidase | M3 Glucuronide + Water => D-glucuronate + Gemfibrozil M3 (Benzoic Acid Metabolite) + proton | cytosol | - | 573235.3.2381_56.peg | -
GMFL_MII_GLC_GLCAASE: M2 Glucuronide beta-glucuronidase | M2 Glucuronide + Water => D-glucuronate + Gemfibrozil M2 (Benzyl Alcohol Metabolite) + proton | cytosol | - | 573235.3.2381_56.peg | -
GMFL_MI_GLC_GLCAASE: M1 Glucuronide beta-glucuronidase | M1 Glucuronide + Water => D-glucuronate + Gemfibrozil M1 (4-Ring Hydroxylated Metabolite) + proton | cytosol | - | 573235.3.2381_56.peg | -
GTACMP_GLCAASE: glucuronide-thiomethyl-acetaminophen conjugate beta-glucuronidase | glucuronide-thiomethyl-acetaminophen conjugate + Water => D-glucuronate + thiomethyl-conjugate-acetaminophen | cytosol | - | 573235.3.2381_56.peg | -
HKtpp: H+/K+ Gastric/Non-Gastric P-ATPase And ABC ATPase, periplasmatic | ATP [cytosol] + Water [cytosol] + potassium [periplasm] => ADP [cytosol] + proton [periplasm] + potassium [cytosol] + hydrogenphosphate [cytosol] | several | 3.6.3.10, 3.6.3.12 | - | -
HST_37_DIGLC_GLCAASE: Hesperetin 3 7-Diglucuronide beta-glucuronidase | Water + Hesperetin 3,7-Diglucuronide => D-glucuronate + Hesperetin 7-O-Glucuronide (Aglycone Of Hesperidin) | cytosol | - | 573235.3.2381_56.peg | -
HST_7_GLC_GLCAASE: Hesperetin 7-O-Glucuronide (Aglycone Of Hesperidin) beta-glucuronidase | Water + Hesperetin 7-O-Glucuronide (Aglycone Of Hesperidin) => D-glucuronate + Hesperetin | cytosol | - | 573235.3.2381_56.peg | -
HST_37_DIGLC_GLCAASE2: Hesperetin 3 7-Diglucuronide beta-glucuronidase | Water + Hesperetin 3,7-Diglucuronide => D-glucuronate + Hesperetin 3-O-Glucuronide (Aglycone Of Hesperidin) | cytosol | - | 573235.3.2381_56.peg | -
HST_3_GLC_GLCAASE: Hesperetin 3-O-Glucuronide (Aglycone Of Hesperidin) beta-glucuronidase | Water + Hesperetin 3-O-Glucuronide (Aglycone Of Hesperidin) => D-glucuronate + Hesperetin | cytosol | - | 573235.3.2381_56.peg | -
HST_3GLC_7S_GLCAASE: Hesperetin 3-O-Glucuronide 7-Sulfate beta-glucuronidase | Water + Hesperetin 3-O-Glucuronide 7-Sulfate => D-glucuronate + proton + Hesperetin 7-O-Sulfate | cytosol | - | 573235.3.2381_56.peg | -
HST_7GLC_3S_GLCAASE: Hesperetin 7-O-Glucuronide 3-Sulfate beta-glucuronidase | Water + Hesperetin 7-O-Glucuronide 3-Sulfate => D-glucuronate + proton + Hesperetin 3-O-Sulfate | cytosol | - | 573235.3.2381_56.peg | -
IBUPGLUC_GLCAASE: ibuprofen acyl glucuronide beta-glucuronidase | Water + ibuprofen acyl glucuronide => D-glucuronate + proton + ibuprofen-S | cytosol | - | 573235.3.2381_56.peg | -
IMN_GLC_GLCAASE: Indomethacin Glucuronide beta-glucuronidase | Water + Indomethacin Glucuronide => D-glucuronate + proton + Indomethacin | cytosol | - | 573235.3.2381_56.peg | -
INV_M1_GLCAASE: Indanyl Glucuronide M1 beta-glucuronidase | Water + Indanyl Glucuronide M1 => D-glucuronate + proton + Indinavir | cytosol | - | 573235.3.2381_56.peg | -
ISNZDAc: 5-aminosalicylic acid acetylation | Acetyl-CoA + Isoniazid <=> N-Acetylisoniazid + Coenzyme A | cytosol | - | 573235.3.2096_48.peg | -
ISOSORBIDE_5MN_GLC_GLCAASE: Isosorbide 5-Mononitrate 2-Beta-D-Glucuronide beta-glucuronidase | Water + Isosorbide 5-Mononitrate 2-Beta-D-Glucuronide => D-glucuronate + Isosorbide 5-Mononitrate | cytosol | - | 573235.3.2381_56.peg | -
KPROFEN_GLC_GLCAASE: Ketoprofen Glucuronide beta-glucuronidase | Water + Ketoprofen Glucuronide => D-glucuronate + proton + Ketoprofen (2-(3-Benzoylphenyl)Propionic Acid) | cytosol | - | 573235.3.2381_56.peg | -
LSTN1GLUC_GLCAASE: Losartan-N1-glucuronide beta-glucuronidase | Water + Losartan-N1-glucuronide => D-glucuronate + proton + Losartan | cytosol | - | 573235.3.2381_56.peg | -
LSTNM4_GLCAASE: Losartan-M4 (glucuronide derivative) beta-glucuronidase | Water + Losartan-M4 (glucuronide derivative) => D-glucuronate + proton + Losartan-E3174/ losartan-M6 | cytosol | - | 573235.3.2381_56.peg | -
LSTNM7_GLCAASE: Losartan-N2-glucuronide / Losartan-M7 beta-glucuronidase | Water + Losartan-N2-glucuronide / Losartan-M7 => D-glucuronate + proton + Losartan | cytosol | - | 573235.3.2381_56.peg | -
MDZGLC_GLCAASE: Midazolam-glucuronide beta-glucuronidase | Water + Midazolam-Glucuronide => D-glucuronate + proton + Midazolam | cytosol | - | 573235.3.2381_56.peg | -
MDZ_GLC_GLCAASE: Midazolam Glucuronide beta-glucuronidase | Water + Midazolam Glucuronide => D-glucuronate + Midazolam | cytosol | - | 573235.3.2381_56.peg | -
MISO_GLC_GLCAASE: Misonidazole Glucuronide beta-glucuronidase | Water + Misonidazole Glucuronide => D-glucuronate + Misonidazole | cytosol | - | 573235.3.2381_56.peg | -
MRPHN_3GLC_GLCAASE: Morphine 3-Glucuronide beta-glucuronidase | Water + Morphine 3-Glucuronide => D-glucuronate + proton + Morphine | cytosol | - | 573235.3.2381_56.peg | -
MRPHN_6GLC_GLCAASE: Morphine 6-Glucuronide beta-glucuronidase | Water + Morphine 6-Glucuronide => D-glucuronate + proton + Morphine | cytosol | - | 573235.3.2381_56.peg | -
MTZ_GLC_GLCAASE: Metronidazole Beta-D-Glucuronide beta-glucuronidase | Water + Metronidazole Beta-D-Glucuronide => D-glucuronate + Metronidazole | cytosol | - | 573235.3.2381_56.peg | -
NSLDP_M5_GLC_GLCAASE: Nisoldipine (M5) Glucuronide beta-glucuronidase | Water + Nisoldipine (M5) Glucuronide => D-glucuronate + proton + Nisoldipine (M5) | cytosol | - | 573235.3.2381_56.peg | -
NVERP_GLC_GLCAASE: Norverapamil Glucuronide beta-glucuronidase | Water + proton + Norverapamil Glucuronide => D-glucuronate + Norverapamil | cytosol | - | 573235.3.2381_56.peg | -
NVERPtepp: beta-glucuronidase reaction product export Norverapamil, periplasmatic | Norverapamil [cytosol] => Norverapamil [periplasm] | several | - | - | -
NZP_NRepp: Nitrazepam Microbiota nitroreduction, periplasmatic | 3 proton [periplasm] + 3 Nicotinamide adenine dinucleotide phosphate - reduced [cytosol] + Nitrazepam, Benzalin, Neozepam [periplasm] <=> 7-Amino Nitrozepam [periplasm] + 2 Water [periplasm] + 3 Nicotinamide adenine dinucleotide phosphate [cytosol] | several | - | - | -
N_OH_PHTN_GLC_GLCAASE: N-Hydroxylated Phenacetin Glucuronide beta-glucuronidase | N-Hydroxylated Phenacetin Glucuronide + Water => N-Hydroxylated Phenacetin + D-glucuronate | cytosol | - | 573235.3.2381_56.peg | -
ODSM_EGLTMN_GLC_GLCAASE: O-Desmethylepigalantamine Glucuronide beta-glucuronidase | Water + O-Desmethylepigalantamine Glucuronide => D-glucuronate + O-Desmethylepigalantamine | cytosol | - | 573235.3.2381_56.peg | -
ODSM_GLTMN_GLC_GLCAASE: O-Desmethylgalantamine Glucuronide beta-glucuronidase | Water + O-Desmethylgalantamine Glucuronide => D-glucuronate + O-Desmethylgalantamine | cytosol | - | 573235.3.2381_56.peg | -
OH_ETR_GLC_GLCAASE: Etravarine Monohydroxylated Glucuronide (M7) beta-glucuronidase | Water + Etravarine Monohydroxylated Glucuronide (M7) => D-glucuronate + proton + Etravarine Monohydroxylated (M1, M2, M3) | cytosol | - | 573235.3.2381_56.peg | -
OH_PBL_GLC_GLCAASE: Phenobarbital O-Glucuronide beta-glucuronidase | Water + Phenobarbital O-Glucuronide => D-glucuronate + P-Hydroxyphenobarbital | cytosol | - | 573235.3.2381_56.peg | -
PHPPA_GLC_GLCAASE: 3-(3-Hydroxyphenyl)Propionate Glucuronide beta-glucuronidase | Water + 3-(3-Hydroxyphenyl)Propionate Glucuronide => D-glucuronate + p-hydroxyphenylpropionic acid | cytosol | - | 573235.3.2381_56.peg | -
PHTN_GLC_GLCAASE: Phenacetin Glucuronide beta-glucuronidase | Water + Phenacetin Glucuronide => N-Hydroxylated Phenacetin + D-glucuronate | cytosol | - | 573235.3.2381_56.peg | -
PROB_GLC_GLCAASE: Probenecid Acyl Beta-D-Glucuronide beta-glucuronidase | Water + Probenecid Acyl Beta-D-Glucuronide => D-glucuronate + proton + Probenecid | cytosol | - | 573235.3.2381_56.peg | -
PRONT_GLC_GLCAASE: Prontosil Glucuronide beta-glucuronidase | Water + Prontosil Glucuronide => D-glucuronate + Prontosil | cytosol | - | 573235.3.2381_56.peg | -
PROPL_GLC_GLCAASE: Propranolol Glucuronide beta-glucuronidase | Water + Propranolol Glucuronide => D-glucuronate + Propranolol | cytosol | - | 573235.3.2381_56.peg | -
PRX_MII_GLC_GLCAASE: Paroxetine Mii Glucuronide beta-glucuronidase | Water + Paroxetine Mii Glucuronide => D-glucuronate + proton + Paroxetine Mii | cytosol | - | 573235.3.2381_56.peg | -
PRX_MI_GLC_GLCAASE: Paroxetine Mi Glucuronide beta-glucuronidase | Water + Paroxetine Mi Glucuronide => D-glucuronate + proton + Paroxetine Mi | cytosol | - | 573235.3.2381_56.peg | -
PTVSTGLUC_GLCAASE: pitavastatin-glucuronide beta-glucuronidase | 2 Water + pitavastatin-glucuronide => 2 D-glucuronate + 2 proton + pitavastatin | cytosol | - | 573235.3.2381_56.peg | -
PVSGLUC_GLCAASE: pravastatin glucuronide beta-glucuronidase | Water + pravastatin glucuronide => D-glucuronate + pravastatin | cytosol | - | 573235.3.2381_56.peg | -
R406_GLC_GLCAASE: Lactam N-Glucuronide Of R406 beta-glucuronidase | Water + Lactam N-Glucuronide Of R406 => D-glucuronate + proton + R406 | cytosol | - | 573235.3.2381_56.peg | -
R529_GLC_GLCAASE: Glucuronide R529 beta-glucuronidase | Water + Glucuronide R529 => D-glucuronate + proton + R529 | cytosol | - | 573235.3.2381_56.peg | -
REGFNB_GLC_GLCAASE: Regorafenib-glucuronide beta-glucuronidase | Water + regorafenib-N-ß-glucuronide => D-glucuronate + proton + Regorafenib | cytosol | - | 573235.3.2381_56.peg | -
REP_GLC_GLCAASE: Repaglinide Acyl-Beta-D-Glucuronide beta-glucuronidase | Water + Repaglinide Acyl-Beta-D-Glucuronide => D-glucuronate + proton + Repaglinide | cytosol | - | 573235.3.2381_56.peg | -
RPN_104557_CB_GLC_GLCAASE: SKF 104557 Carbamyl Glucuronide beta-glucuronidase | Water + SKF 104557 Carbamyl Glucuronide => Carbon dioxide + D-glucuronate + proton + SKF 104557 (N-Despropyl Ropinirole) | cytosol | - | 573235.3.2381_56.peg | -
RPN_96990_GLC_GLCAASE: SKF 96990 Glucuronide beta-glucuronidase | Water + SKF 96990 Glucuronide => D-glucuronate + SKF 96990 | cytosol | - | 573235.3.2381_56.peg | -
RPN_OH_GLC_GLCAASE: SKF 89124 Glucuronide beta-glucuronidase | Water + SKF 89124 Glucuronide => D-glucuronate + Hydroxy Ropinirole | cytosol | - | 573235.3.2381_56.peg | -
RSVGLUC_GLCAASE: rosuvastatin-glucuronide beta-glucuronidase | 2 Water + rosuvastatin-glucuronide => 2 D-glucuronate + 2 proton + rosuvastatin | cytosol | - | 573235.3.2381_56.peg | -
R_6OH_WARF_GLC_GLCAASE: R-6-Hydroxywarfarin Glucuronate beta-glucuronidase | R-6-Hydroxywarfarin Glucuronate + Water => R-6-Hydroxywarfarin + D-glucuronate + 2 proton | cytosol | - | 573235.3.2381_56.peg | -
R_7OH_WARF_GLC_GLCAASE: R-7-Hydroxy Warfarin Glucuronate beta-glucuronidase | R-7-Hydroxy Warfarin Glucuronate + Water => R-7-Hydroxywarfarin + D-glucuronate + 2 proton | cytosol | - | 573235.3.2381_56.peg | -
R_8OH_WARF_GLC_GLCAASE: R-8-Hydroxywarfarin Glucuronate beta-glucuronidase | R-8-Hydroxywarfarin Glucuronate + Water => R-8-Hydroxywarfarin + D-glucuronate + 2 proton | cytosol | - | 573235.3.2381_56.peg | -
SCH_488128_GLCAASE: SCH 488128 beta-glucuronidase | Water + SCH 488128 => Ezetimibe + D-glucuronate | cytosol | - | 573235.3.2381_56.peg | -
SCH_57871_GLC_GLCAASE: SCH 57871 Glucuronide beta-glucuronidase | Water + SCH 57871 Glucuronide => D-glucuronate + SCH 57871 | cytosol | - | 573235.3.2381_56.peg | -
SELRdmqpp: Selenate reductase (2-demethylmenaquinone), periplasmatic | 2-Demethylmenaquinol 8 [cytosol] + selenate [periplasm] => 2-Demethylmenaquinone 8 [cytosol] + Water [periplasm] + selenite [periplasm] | several | - | - | -
SELRmqpp: Selenate reductase (Menaquinol), periplasmatic | Menaquinol 8 [cytosol] + selenate [periplasm] => Water [periplasm] + Menaquinone 8 [cytosol] + selenite [periplasm] | several | - | - | -
SFND_1689_GLC_GLCAASE: Nw 1689 Acyl Glucuronide beta-glucuronidase | Water + Nw 1689 Acyl Glucuronide => D-glucuronate + proton + Nw 1689 (N-Dealkylated Safinamide) | cytosol | - | 573235.3.2381_56.peg | -
SFTZ_GLC_GLCAASE: Sulfathiazole Glucuronide beta-glucuronidase | Water + Sulfathiazole Glucuronide => D-glucuronate + Sulfathiazole | cytosol | - | 573235.3.2381_56.peg | -
SIMVGLUC_GLCAASE: simvastatin-acyl-glucuronide beta-glucuronidase | Water + simvastatin-acyl-glucuronide => D-glucuronate + proton + simvastatin dihydroxy acid form | cytosol | - | 573235.3.2381_56.peg | -
SMAP_GLC_GLCAASE: 2-Sulfamoylacetylphenol Glucuronide beta-glucuronidase | Water + 2-Sulfamoylacetylphenol Glucuronide => D-glucuronate + proton + 2-Sulfamoylacetylphenol | cytosol | - | 573235.3.2381_56.peg | -
SN38G_GLCAASE: SN38 glucuronide beta-glucuronidase | Water + SN38 glucuronide => D-glucuronate + proton + SN-38 | cytosol | - | 573235.3.2381_56.peg | -
SPZ_GLC_GLCAASE: Sulfinpyrazone Glucuronide beta-glucuronidase | Water + Sulfinpyrazone Glucuronide => D-glucuronate + Sulfinpyrazone | cytosol | - | 573235.3.2381_56.peg | -
SPZ_SFN_GLC_GLCAASE: Sulfinpyrazone Sulfone Glucuronide beta-glucuronidase | Water + Sulfinpyrazone Sulfone Glucuronide => D-glucuronate + Sulfinpyrazone Sulfone | cytosol | - | 573235.3.2381_56.peg | -
STG_M3_GLCAASE: Sitagliptin M3 (Ether Glucuronide Conjugate Of A Hydroxylated Derivative) beta-glucuronidase | Water + Sitagliptin M3 (Ether Glucuronide Conjugate Of A Hydroxylated Derivative) => D-glucuronate + Sitagliptin | cytosol | - | 573235.3.2381_56.peg | -
STG_M4_GLCAASE: Sitagliptin M4 (N-Carbomyl Glucuronide Conjugate) beta-glucuronidase | Water + proton + Sitagliptin M4 (N-Carbomyl Glucuronide Conjugate) => Carbon dioxide + D-glucuronate + Sitagliptin | cytosol | - | 573235.3.2381_56.peg | -
S_4OH_WARF_GLC_GLCAASE: S-4-Hydroxywarfarin Glucuronate beta-glucuronidase | S-4-Hydroxywarfarin Glucuronate + Water => S-4-Hydroxywarfarin + D-glucuronate + 2 proton | cytosol | - | 573235.3.2381_56.peg | -
S_6OH_WARF_GLC_GLCAASE: S-6-Hydroxywarfarin Glucuronate beta-glucuronidase | S-6-Hydroxywarfarin Glucuronate + Water => S-6-Hydroxywarfarin + D-glucuronate + 2 proton | cytosol | - | 573235.3.2381_56.peg | -
TAT_GLCAASE: N-(2-Methyl-3-Chlorophenyl)-Anthranilic Acid beta-glucuronidase | Water + N-(2-Methyl-3-Chlorophenyl)-Anthranilic Acid => D-glucuronate + proton + Tolfenamic Acid | cytosol | - | 573235.3.2381_56.peg | -
TGZ_GLC_GLCAASE: Troglitazone Glucuronide beta-glucuronidase | Water + Troglitazone Glucuronide => D-glucuronate + Troglitazone | cytosol | - | 573235.3.2381_56.peg | -
THD2pp: NAD(P) transhydrogenase, periplasmatic | 2 proton [periplasm] + Nicotinamide adenine dinucleotide - reduced [cytosol] + Nicotinamide adenine dinucleotide phosphate [cytosol] => 2 proton [cytosol] + Nicotinamide adenine dinucleotide [cytosol] + Nicotinamide adenine dinucleotide phosphate - reduced [cytosol] | several | 1.6.1.1 | - | -
TLF_A_M1_GLCAASE: N-(2-Hydroxymethyl-3-Chlorophenyl)-Anthranilic Acid beta-glucuronidase | Water + N-(2-Hydroxymethyl-3-Chlorophenyl)-Anthranilic Acid => D-glucuronate + proton + Tolfenamic Acid 2 | cytosol | - | 573235.3.2381_56.peg | -
TLF_A_M2_GLCAASE: N-(2-Hydroxymethyl-3-Chloro-4-Hydroxyphenyl)-Anthranilic Acid beta-glucuronidase | Water + N-(2-Hydroxymethyl-3-Chloro-4-Hydroxyphenyl)-Anthranilic Acid => D-glucuronate + proton + Tolfenamic Acid 2A | cytosol | - | 573235.3.2381_56.peg | -
TLF_A_M3_GLCAASE: N-(2-Formyl-3-Chlorophenyl) Anthranilic Acid beta-glucuronidase | Water + N-(2-Formyl-3-Chlorophenyl) Anthranilic Acid => D-glucuronate + proton + Tolfenamic Acid 3 | cytosol | - | 573235.3.2381_56.peg | -
TLF_A_M4A_GLCAASE: Tolfenamic Acid M4A beta-glucuronidase | Water + Tolfenamic Acid M4A => D-glucuronate + proton + Tolfenamic Acid 1A | cytosol | - | 573235.3.2381_56.peg | -
TLF_A_M4_GLCAASE: N-(2-Methyl-3- Chloro-4-Hydroxyphenyl)-Anthranilic Acid beta-glucuronidase | Water + N-(2-Methyl-3- Chloro-4-Hydroxyphenyl)-Anthranilic Acid => D-glucuronate + proton + Tolfenamic Acid 1A | cytosol | - | 573235.3.2381_56.peg | -
TLF_A_M5A_GLCAASE: Tolfenamic Acid M5A beta-glucuronidase | Water + Tolfenamic Acid M5A => D-glucuronate + Tolfenamic Acid 1B | cytosol | - | 573235.3.2381_56.peg | -
TLF_A_M5B_GLCAASE: Tolfenamic Acid M5B beta-glucuronidase | Water + Tolfenamic Acid M5B => D-glucuronate + N-(2-Methyl-3-Chloro-5-Hydroxyphenyl)-Anthranilic Acid | cytosol | - | 573235.3.2381_56.peg | -
TLF_A_M5_GLCAASE: N-(2-Methyl-3-Chloro-5-Hydroxyphenyl)-Anthranilic Acid beta-glucuronidase | Water + N-(2-Methyl-3-Chloro-5-Hydroxyphenyl)-Anthranilic Acid => D-glucuronate + proton + Tolfenamic Acid 1B | cytosol | - | 573235.3.2381_56.peg | -
TLF_A_M6_GLCAASE: N-(2-Carboxy-3-Chlorophenyl)-Anthranilic Acid beta-glucuronidase | Water + N-(2-Carboxy-3-Chlorophenyl)-Anthranilic Acid => D-glucuronate + proton + Tolfenamic Acid 4 | cytosol | - | 573235.3.2381_56.peg | -
TLF_A_M9_GLCAASE: N-(2-Methyl-3-Chloro-4-Metoxyphenyl)-Anthranilic Acid beta-glucuronidase | Water + N-(2-Methyl-3-Chloro-4-Metoxyphenyl)-Anthranilic Acid => D-glucuronate + proton + Tolfenamic Acid 1X | cytosol | - | 573235.3.2381_56.peg | -
TLMS_GLC_GLCAASE: Telmisartan Glucuronide beta-glucuronidase | Water + Telmisartan Glucuronide => D-glucuronate + proton + Telmisartan | cytosol | - | 573235.3.2381_56.peg | -
TOLCP_AC_GLC_GLCAASE: Tolcapone N-Acetyl Amino Glucuronide beta-glucuronidase | Water + Tolcapone N-Acetyl Amino Glucuronide => D-glucuronate + Tolcapone N-Acetyl Amino Metabolite | cytosol | - | 573235.3.2381_56.peg | -
TOLCP_AM_GLC_GLCAASE: Tolcapone Amine Glucuronide beta-glucuronidase | Water + Tolcapone Amine Glucuronide => D-glucuronate + Tolcapone Amine Derivative | cytosol | - | 573235.3.2381_56.peg | -
TOLCP_GLC_GLCAASE: Tolcapone 3-Beta-D-Glucuronide beta-glucuronidase | Water + Tolcapone 3-Beta-D-Glucuronide => D-glucuronate + Tolcapone | cytosol | - | 573235.3.2381_56.peg | -
TPNO_1GLC_4G_GLCAASE: Tempol 1-O-Glucuronide And 4-O-Glucoside beta-glucuronidase | Water + Tempol 1-O-Glucuronide And 4-O-Glucoside => D-glucuronate + proton + Tempol 4-O-Glucoside | cytosol | - | 573235.3.2381_56.peg | -
TPNO_4GLC_GLCAASE: Tempol 4-O-Glucuronide beta-glucuronidase | Water + Tempol 4-O-Glucuronide => D-glucuronate + proton + Tempol Hydroxylamine | cytosol | - | 573235.3.2381_56.peg | -
TSACMGLUC_GLCAASE: thiomethyl-sulphoxide-acetaminophen-glucuronide beta-glucuronidase | Water + thiomethyl-sulphoxide-acetaminophen-glucuronide => D-glucuronate + thiomethyl-sulphoxide-conjugate-acetaminophen | cytosol | - | 573235.3.2381_56.peg | -
ELTR_M3_GLCAASE: Eltrombopag M3 (Glucuronide Conjugate) beta-glucuronidase | 2 S-Adenosyl-L-homocysteine + Eltrombopag M3 (Glucuronide Conjugate) + 4 proton + 2 Nicotinamide adenine dinucleotide - reduced => 2 S-Adenosyl-L-methionine + D-glucuronate + 2 Nicotinamide adenine dinucleotide + Sb-611855 (Intermediate Of M3) | cytosol | - | 573235.3.2381_56.peg | -
GLC3MEACP_GLCAASE: glucuronide-conjugate of 3-methoxy-acetaminophen beta-glucuronidase | S-Adenosyl-L-methionine + glucuronide-conjugate of 3-methoxy-acetaminophen + Water => 3-methoxy-acetaminophen + S-Adenosyl-L-homocysteine + D-glucuronate + proton | cytosol | - | 573235.3.2381_56.peg | -

Genes: 573235.3.2381_56.peg, 573235.3.3126_36.peg, 573235.3.2096_48.peg, 573235.3.372.peg